ModelinRefCondition_pgp180_c (bgoli/cbmpy-dev): Riboflavin metabolism
Organism: an organism or community that the file does not name
3 reactions.
The model file names no subsystems; reactions are grouped by the subsystem or pathway that their identifiers have in BiGG, VMH, KEGG or MetaCyc, so a group may be only a fragment of its pathway.

reaction | equation | compartment | EC | gene rule | PMID
acid phosphatase (FMN) | H2O + FMN -> Phosphate + Riboflavin | cytosol | 3.1.3.102, 3.1.3.2 | - | -
GTP cyclohydrolase II | 3 H2O + GTP -> 2 H+ + Diphosphate + Formate + 2,5-Diamino-6-hydroxy-4-(5'-phosphoribosylamino)-pyrimidine | cytosol | - | - | -
diaminohydroxyphosphoribosylaminopyrimidine deaminase | H+ + H2O + 2,5-Diamino-6-hydroxy-4-(5'-phosphoribosylamino)-pyrimidine -> Ammonium + 5-Amino-6-(5'-phosphoribosylamino)uracil | cytosol | - | - | -